AGORA2 Enterococcus faecalis DAPTO 516: Alanine and aspartate metabolism
Organism: Enterococcus faecalis DAPTO 516
8 reactions and 9 genes.

- N(omega)-(L-Arginino)succinate <-> L-arginine + Fumarate in the cytosol. Argininosuccinate Lyase (EC 4.3.2.1), encoded by 749490.3.561_25.peg.
- N-acetyl-L-aspartate(2-) + H2O -> Acetate + L-aspartate in the cytosol. N-Acetyl-L-Aspartate Amidohydrolase (EC 3.5.1.15), encoded by HMPREF9493_RS13270.
- L-aspartate + H+ <-> L-alanine + CO2 in the cytosol. L-aspartate 4-carboxy-lyase (L-alanine-forming) (EC 4.1.1.12), encoded by 749490.3.2420.peg.
- L-alanine + glyoxylate -> Glycine + Pyruvate in the cytosol. Alanine glyoxylate aminotransferase (irreversible) (EC 2.6.1.44), encoded by HMPREF9493_RS03965 and HMPREF9493_RS03965.
- L-alanine <-> D-alanine in the cytosol. Alanine Racemase (EC 5.1.1.1), encoded by 749490.3.2178.peg.
- 2 D-alanine + ATP -> ADP + D-Alanyl-D-alanine + H+ + phosphate in the cytosol. D-alanine--D-alanine ligase (EC 6.3.2.4), no gene assigned.
- 2-Oxoglutarate + L-aspartate <-> L-glutamate + Oxaloacetate in the cytosol. Aspartate Transaminase (EC 2.6.1.1), encoded by 749490.3.2220.peg or 749490.3.2604.peg or 749490.3.550.peg.
- L-asparagine + H2O -> L-aspartate + Ammonium in the cytosol. L-Asparagine Amidohydrolase / Cyanoamino Acid Metabolism / Nitrogen Metabolism Ec:3.5.1.1 Ec:3.5.1.38, encoded by 749490.3.790_15.peg.

Genes: HMPREF9493_RS03965, 749490.3.2178.peg, 749490.3.561_25.peg, 749490.3.2420.peg, 749490.3.2220.peg, 749490.3.2604.peg, 749490.3.550.peg, HMPREF9493_RS13270, 749490.3.790_15.peg